Entner-Doudoroff pathway II (non-phosphorylative) in an organism or community that the file does not name
Subsystem of Mada106 (Talon-Jost/SynCom), a genome-scale metabolic model of an organism or community that the file does not name. It holds 10 reactions and 2 genes.

1. 2-phospho-D-glycerate hydro-lyase (phosphoenolpyruvate-forming) (rxn00459_c0), EC 4.2.1.11
   2-Phospho-D-glycerate ⇌ H2O + Phosphoenolpyruvate  (cytosol)
   Genes: gnl_DSMZ_unitig_0_quiver_consensus_2516862_2515591

2. ATP:pyruvate 2-O-phosphotransferase (rxn00148_c0), EC 2.7.1.40
   H+ + ADP + Phosphoenolpyruvate → Pyruvate + ATP  (cytosol)
   Genes: gnl_DSMZ_unitig_0_quiver_consensus_1746098_1744692

3. GTP:pyruvate 2-O-phosphotransferase (rxn00304_c0), EC 2.7.1.40
   H+ + Phosphoenolpyruvate + GDP → Pyruvate + GTP  (cytosol)
   Genes: gnl_DSMZ_unitig_0_quiver_consensus_1746098_1744692

4. CTP:pyruvate 2-O-phosphotransferase (rxn00411_c0), EC 2.7.1.40
   H+ + Phosphoenolpyruvate + CDP → Pyruvate + CTP  (cytosol)
   Genes: gnl_DSMZ_unitig_0_quiver_consensus_1746098_1744692

5. UTP:pyruvate 2-O-phosphotransferase (rxn00460_c0), EC 2.7.1.40
   H+ + UDP + Phosphoenolpyruvate → Pyruvate + UTP  (cytosol)
   Genes: gnl_DSMZ_unitig_0_quiver_consensus_1746098_1744692

6. ITP:pyruvate 2-O-phosphotransferase (rxn00517_c0), EC 2.7.1.40
   H+ + Phosphoenolpyruvate + IDP → Pyruvate + ITP  (cytosol)
   Genes: gnl_DSMZ_unitig_0_quiver_consensus_1746098_1744692

7. dATP:pyruvate 2-O-phosphotransferase (rxn00840_c0), EC 2.7.1.40
   H+ + Phosphoenolpyruvate + dADP → Pyruvate + dATP  (cytosol)
   Genes: gnl_DSMZ_unitig_0_quiver_consensus_1746098_1744692

8. dGTP:pyruvate 2-O-phosphotransferase (rxn01354_c0), EC 2.7.1.40
   H+ + Phosphoenolpyruvate + dGDP → Pyruvate + dGTP  (cytosol)
   Genes: gnl_DSMZ_unitig_0_quiver_consensus_1746098_1744692

9. NTP:pyruvate O2-phosphotransferase (rxn01667_c0), EC 2.7.1.40
   H+ + Phosphoenolpyruvate + NDP → Pyruvate + NTP  (cytosol)
   Genes: gnl_DSMZ_unitig_0_quiver_consensus_1746098_1744692

10. 3-Phospho-D-erythronate hydro-lyase (rxn02936_c0), EC 4.2.1.11
   3-Phospho-D-erythronate ⇌ H2O + Phosphoenol-4-deoxy-3-tetrulosonate  (cytosol)
   Genes: gnl_DSMZ_unitig_0_quiver_consensus_2516862_2515591